Galactose metabolism in Clostridium sp. CAG:43
Subsystem of 1262805.0 (lanl/friendlyNets), a genome-scale metabolic model of Clostridium sp. CAG:43. It holds 11 reactions and 9 genes.
The model file names no subsystems; reactions are grouped by the subsystem or pathway that their identifiers have in BiGG, VMH, KEGG or MetaCyc, so a group may be only a fragment of its pathway.

- D-Tagatose 6-phosphate + ATP → D-Tagatose 1,6-biphosphate + ADP + H+ in the cytosol. ATP:D-tagatose-6-phosphate 1-phosphotransferase (EC 2.7.1.11, 2.7.1.144, 2.7.1.56), encoded by CDD55135.1 or CDD54771.1 or CDD55036.1.
- UDP-glucose ⇌ UDP-galactose in the cytosol. UDPglucose 4-epimerase (EC 5.1.3.2), encoded by CDD54981.1.
- UDP-galactose ⇌ UDP-D-galacto-1,4-furanose in the cytosol. UDP-D-galactopyranose furanomutase (EC 5.4.99.9), encoded by CDD58952.1.
- UDP-glucose + D-Galactose 1-phosphate ⇌ UDP-galactose + Glucose-1-phosphate in the cytosol. UDPglucose:alpha-D-galactose-1-phosphate uridylyltransferase (EC 2.7.7.12), encoded by CDD55076.1.
- Stachyose + H2O → Galactose + Melitose in the cytosol. a-galactosidase (stachyose) (EC 3.2.1.22), encoded by CDD55153.1.
- Melibiose + H2O ⇌ D-Glucose + Galactose in the cytosol. melibiose galactohydrolase (EC 3.2.1.22), encoded by CDD55153.1.
- ATP + Galactose → ADP + H+ + D-Galactose 1-phosphate in the cytosol. ATP:D-galactose 1-phosphotransferase (EC 2.7.1.6), encoded by CDD56809.1.
- D-Galactose 1-phosphate + UTP → PPi + UDP-galactose in the cytosol. UTP:alpha-D-galactose-1-phosphate uridylyltransferase (EC 2.7.7.10), encoded by CDD55076.1.
- Melitose + H2O → Sucrose + Galactose in the cytosol. Raffinose galactohydrolase (EC 3.2.1.22), encoded by CDD55153.1.
- Sucrose + H2O → D-Glucose + D-Fructose in the cytosol. sucrose glucohydrolase (EC 3.2.1.10, 3.2.1.20, 3.2.1.48), encoded by CDD59420.1.
- Manninotriose + H2O → Galactose + Melibiose in the cytosol. rxn03838 (EC 3.2.1.22), encoded by CDD55153.1.

Genes: CDD55135.1, CDD54771.1, CDD55036.1, CDD54981.1, CDD59420.1, CDD58952.1, CDD55153.1, CDD55076.1, CDD56809.1